# Non-homologous end-joining - Achromobacter sp. E1
KEGG pathway achm03450
Organism: Achromobacter sp. E1 (Prokaryotes > Bacteria > Betaproteobacteria > Achromobacter)
Projected from a reference pathway through KEGG orthologs, so not all of it need apply to this organism.
Only part of this genome's gene assignments is listed here.
Class: Genetic Information Processing > Replication and repair

[Genes]
ligD (V6V88_13970): bifunctional non-homologous end joining protein LigD [K01971; EC 6.5.1.1]
